AGORA2 Escherichia coli 97 0003: Transport, periplasmatic (part 5 of 6)
Organism: Escherichia coli 97 0003
1140 reactions.

762. 3-(n-Morpholino)Propanesulfonic Acid diffusion extracellular to periplasm (MOPStex)
   3-(n-Morpholino)Propanesulfonic Acid [extracellular space] ⇌ 3-(n-Morpholino)Propanesulfonic Acid [periplasm]

763. MOPS transport via ABC system, periplasmatic (MOPSabcpp)
   ATP [cytosol] + Water [cytosol] + 3-(n-Morpholino)Propanesulfonic Acid [periplasm] → ADP [cytosol] + proton [cytosol] + 3-(n-Morpholino)Propanesulfonic Acid [cytosol] + hydrogenphosphate [cytosol]

764. Menaquinone 7 secretion, periplasmatic (MQN7tepp)
   Menaquinone 7 [cytosol] → Menaquinone 7 [periplasm]

765. Menaquinone 7 diffusion extracellular to periplasm (MQN7tex)
   Menaquinone 7 [extracellular space] ⇌ Menaquinone 7 [periplasm]

766. Morphine 3-Glucuronide diffusion extracellular to periplasm (MRPHN_3GLCtex)
   Morphine 3-Glucuronide [extracellular space] ⇌ Morphine 3-Glucuronide [periplasm]

767. Glucuronate transport in via proton symport Morphine 3-Glucuronide, periplasmatic (MRPHN_3GLCt2pp)
   proton [periplasm] + Morphine 3-Glucuronide [periplasm] → proton [cytosol] + Morphine 3-Glucuronide [cytosol]

768. Morphine 6-Glucuronide diffusion extracellular to periplasm (MRPHN_6GLCtex)
   Morphine 6-Glucuronide [extracellular space] ⇌ Morphine 6-Glucuronide [periplasm]

769. Glucuronate transport in via proton symport Morphine 6-Glucuronide, periplasmatic (MRPHN_6GLCt2pp)
   proton [periplasm] + Morphine 6-Glucuronide [periplasm] → proton [cytosol] + Morphine 6-Glucuronide [cytosol]

770. beta-glucuronidase reaction product export Morphine, periplasmatic (MRPHNtepp)
   Morphine [cytosol] → Morphine [periplasm]

771. Morphine diffusion extracellular to periplasm (MRPHNtex)
   Morphine [extracellular space] ⇌ Morphine [periplasm]

772. methanesulfonate diffusion extracellular to periplasm (MSO3tex)
   methanesulfonate [extracellular space] ⇌ methanesulfonate [periplasm]

773. methanesulfonate transport via ABC system (periplasm), periplasmatic (MSO3abcpp)
   ATP [cytosol] + Water [cytosol] + methanesulfonate [periplasm] → ADP [cytosol] + proton [cytosol] + methanesulfonate [cytosol] + hydrogenphosphate [cytosol]

774. Transport of Thf, Extracellular , periplasmatic (MTHFTepp)
   5-Methyltetrahydrofolate [cytosol] → 5-Methyltetrahydrofolate [periplasm]

775. Metronidazole Beta-D-Glucuronide diffusion extracellular to periplasm (MTZ_GLCtex)
   Metronidazole Beta-D-Glucuronide [extracellular space] ⇌ Metronidazole Beta-D-Glucuronide [periplasm]

776. Glucuronate transport in via proton symport Metronidazole Beta-D-Glucuronide, periplasmatic (MTZ_GLCt2pp)
   proton [periplasm] + Metronidazole Beta-D-Glucuronide [periplasm] → proton [cytosol] + Metronidazole Beta-D-Glucuronide [cytosol]

777. beta-glucuronidase reaction product export Metronidazole, periplasmatic (MTZtepp)
   Metronidazole [cytosol] → Metronidazole [periplasm]

778. Metronidazole diffusion extracellular to periplasm (MTZtex)
   Metronidazole [extracellular space] ⇌ Metronidazole [periplasm]

779. Sodium diffusion extracellular to periplasm (NA1tex)
   Sodium [extracellular space] ⇌ Sodium [periplasm]

780. Nicotinic acid transport by proton symport reversible, periplasmatic (NACt2rpp)
   proton [cytosol] + Nicotinate [cytosol] ⇌ proton [periplasm] + Nicotinate [periplasm]

781. Nicotinate diffusion extracellular to periplasm (NACtex)
   Nicotinate [extracellular space] ⇌ Nicotinate [periplasm]

782. Sodium Proton Antiporter (H:Na Is 1:1), periplasmatic (NAt3_1pp)
   proton [periplasm] + Sodium [cytosol] ⇌ proton [cytosol] + Sodium [periplasm]

783. Nicotinamide transport by proton symport reversible, periplasmatic (NCAMt2rpp)
   proton [cytosol] + Nicotinamide [cytosol] ⇌ proton [periplasm] + Nicotinamide [periplasm]

784. Nicotinamide diffusion extracellular to periplasm (NCAMtex)
   Nicotinamide [extracellular space] ⇌ Nicotinamide [periplasm]

785. Nitrosochloramphenicol diffusion extracellular to periplasm (NCHLPHNCLtex)
   Nitrosochloramphenicol [extracellular space] ⇌ Nitrosochloramphenicol [periplasm]

786. Transport of Ammonium ion, periplasmatic (NH4tbpp)
   Ammonium [periplasm] ⇌ Ammonium [cytosol]

787. Ammonium diffusion extracellular to periplasm (NH4tex)
   Ammonium [extracellular space] ⇌ Ammonium [periplasm]

788. NMN diffusion extracellular to periplasm (NMNtex)
   NMN [extracellular space] ⇌ NMN [periplasm]

789. NMN permease, periplasmatic (NMNPpp)
   NMN [periplasm] → NMN [cytosol]

790. Nitrite diffusion extracellular to periplasm (NO2tex)
   Nitrite [extracellular space] ⇌ Nitrite [periplasm]

791. nitrite transport in via proton symport, irreversible, periplasmatic (NO2t2pp)
   proton [periplasm] + Nitrite [periplasm] → proton [cytosol] + Nitrite [cytosol]

792. nitrate transport in via nitrite antiport, periplasmatic (NO3t7pp)
   Nitrite [cytosol] + Nitrate [periplasm] → Nitrite [periplasm] + Nitrate [cytosol]

793. Nitrate diffusion extracellular to periplasm (NO3tex)
   Nitrate [extracellular space] ⇌ Nitrate [periplasm]

794. nitrate transport via ABC system, periplasmatic (NO3abcpp), EC 3.6.3.26
   ATP [cytosol] + Water [cytosol] + Nitrate [periplasm] → ADP [cytosol] + proton [cytosol] + Nitrate [cytosol] + hydrogenphosphate [cytosol]

795. nitrate transport in via proton symport, periplasmatic (NO3t2pp)
   proton [periplasm] + Nitrate [periplasm] → proton [cytosol] + Nitrate [cytosol]

796. Nisoldipine (M5) Glucuronide diffusion extracellular to periplasm (NSLDP_M5_GLCtex)
   Nisoldipine (M5) Glucuronide [extracellular space] ⇌ Nisoldipine (M5) Glucuronide [periplasm]

797. Glucuronate transport in via proton symport Nisoldipine (M5) Glucuronide, periplasmatic (NSLDP_M5_GLCt2pp)
   proton [periplasm] + Nisoldipine (M5) Glucuronide [periplasm] → proton [cytosol] + Nisoldipine (M5) Glucuronide [cytosol]

798. beta-glucuronidase reaction product export Nisoldipine (M5), periplasmatic (NSLDP_M5tepp)
   Nisoldipine (M5) [cytosol] → Nisoldipine (M5) [periplasm]

799. Nisoldipine (M5) diffusion extracellular to periplasm (NSLDP_M5tex)
   Nisoldipine (M5) [extracellular space] ⇌ Nisoldipine (M5) [periplasm]

800. Norverapamil Glucuronide diffusion extracellular to periplasm (NVERP_GLCtex)
   Norverapamil Glucuronide [extracellular space] ⇌ Norverapamil Glucuronide [periplasm]

801. Glucuronate transport in via proton symport Norverapamil Glucuronide, periplasmatic (NVERP_GLCt2pp)
   proton [periplasm] + Norverapamil Glucuronide [periplasm] → proton [cytosol] + Norverapamil Glucuronide [cytosol]

802. Norverapamil diffusion extracellular to periplasm (NVERPtex)
   Norverapamil [extracellular space] ⇌ Norverapamil [periplasm]

803. Nitrazepam, Benzalin, Neozepam diffusion extracellular to periplasm (NZPtex)
   Nitrazepam, Benzalin, Neozepam [extracellular space] ⇌ Nitrazepam, Benzalin, Neozepam [periplasm]

804. N-Hydroxylated Phenacetin Glucuronide diffusion extracellular to periplasm (N_OH_PHTN_GLCtex)
   N-Hydroxylated Phenacetin Glucuronide [extracellular space] ⇌ N-Hydroxylated Phenacetin Glucuronide [periplasm]

805. Glucuronate transport in via proton symport N-Hydroxylated Phenacetin Glucuronide, periplasmatic (N_OH_PHTN_GLCt2pp)
   N-Hydroxylated Phenacetin Glucuronide [periplasm] + proton [periplasm] → N-Hydroxylated Phenacetin Glucuronide [cytosol] + proton [cytosol]

806. beta-glucuronidase reaction product export N-Hydroxylated Phenacetin, periplasmatic (N_OH_PHTNtepp)
   N-Hydroxylated Phenacetin [cytosol] → N-Hydroxylated Phenacetin [periplasm]

807. N-Hydroxylated Phenacetin diffusion extracellular to periplasm (N_OH_PHTNtex)
   N-Hydroxylated Phenacetin [extracellular space] ⇌ N-Hydroxylated Phenacetin [periplasm]

808. O2 transport in via diffusion, periplasmatic (O2t5ipp)
   O2 [periplasm] → O2 [cytosol]

809. O2 diffusion extracellular to periplasm (O2tex)
   O2 [extracellular space] ⇌ O2 [periplasm]

810. octadecanoate (n-C18:0) diffusion extracellular to periplasm (OCDCAtex)
   octadecanoate (n-C18:0) [extracellular space] ⇌ octadecanoate (n-C18:0) [periplasm]

811. Octadecanoate transport via proton symport, periplasmatic (OCDCAt2pp)
   proton [periplasm] + octadecanoate (n-C18:0) [periplasm] → proton [cytosol] + octadecanoate (n-C18:0) [cytosol]

812. O-Desmethylepigalantamine Glucuronide diffusion extracellular to periplasm (ODSM_EGLTMN_GLCtex)
   O-Desmethylepigalantamine Glucuronide [extracellular space] ⇌ O-Desmethylepigalantamine Glucuronide [periplasm]

813. Glucuronate transport in via proton symport O-Desmethylepigalantamine Glucuronide, periplasmatic (ODSM_EGLTMN_GLCt2pp)
   proton [periplasm] + O-Desmethylepigalantamine Glucuronide [periplasm] → proton [cytosol] + O-Desmethylepigalantamine Glucuronide [cytosol]

814. beta-glucuronidase reaction product export O-Desmethylepigalantamine, periplasmatic (ODSM_EGLTMNtepp)
   O-Desmethylepigalantamine [cytosol] → O-Desmethylepigalantamine [periplasm]

815. O-Desmethylepigalantamine diffusion extracellular to periplasm (ODSM_EGLTMNtex)
   O-Desmethylepigalantamine [extracellular space] ⇌ O-Desmethylepigalantamine [periplasm]

816. O-Desmethylgalantamine Glucuronide diffusion extracellular to periplasm (ODSM_GLTMN_GLCtex)
   O-Desmethylgalantamine Glucuronide [extracellular space] ⇌ O-Desmethylgalantamine Glucuronide [periplasm]

817. Glucuronate transport in via proton symport O-Desmethylgalantamine Glucuronide, periplasmatic (ODSM_GLTMN_GLCt2pp)
   proton [periplasm] + O-Desmethylgalantamine Glucuronide [periplasm] → proton [cytosol] + O-Desmethylgalantamine Glucuronide [cytosol]

818. beta-glucuronidase reaction product export O-Desmethylgalantamine, periplasmatic (ODSM_GLTMNtepp)
   O-Desmethylgalantamine [cytosol] → O-Desmethylgalantamine [periplasm]

819. O-Desmethylgalantamine diffusion extracellular to periplasm (ODSM_GLTMNtex)
   O-Desmethylgalantamine [extracellular space] ⇌ O-Desmethylgalantamine [periplasm]

820. Etravarine Monohydroxylated Glucuronide (M7) diffusion extracellular to periplasm (OH_ETR_GLCtex)
   Etravarine Monohydroxylated Glucuronide (M7) [extracellular space] ⇌ Etravarine Monohydroxylated Glucuronide (M7) [periplasm]

821. Glucuronate transport in via proton symport Etravarine Monohydroxylated Glucuronide (M7), periplasmatic (OH_ETR_GLCt2pp)
   proton [periplasm] + Etravarine Monohydroxylated Glucuronide (M7) [periplasm] → proton [cytosol] + Etravarine Monohydroxylated Glucuronide (M7) [cytosol]

822. beta-glucuronidase reaction product export Etravarine Monohydroxylated (M1  M2  M3), periplasmatic (OH_ETRtepp)
   Etravarine Monohydroxylated (M1, M2, M3) [cytosol] → Etravarine Monohydroxylated (M1, M2, M3) [periplasm]

823. Etravarine Monohydroxylated (M1, M2, M3) diffusion extracellular to periplasm (OH_ETRtex)
   Etravarine Monohydroxylated (M1, M2, M3) [extracellular space] ⇌ Etravarine Monohydroxylated (M1, M2, M3) [periplasm]

824. Phenobarbital O-Glucuronide diffusion extracellular to periplasm (OH_PBL_GLCtex)
   Phenobarbital O-Glucuronide [extracellular space] ⇌ Phenobarbital O-Glucuronide [periplasm]

825. Glucuronate transport in via proton symport Phenobarbital O-Glucuronide, periplasmatic (OH_PBL_GLCt2pp)
   proton [periplasm] + Phenobarbital O-Glucuronide [periplasm] → proton [cytosol] + Phenobarbital O-Glucuronide [cytosol]

826. beta-glucuronidase reaction product export P-Hydroxyphenobarbital, periplasmatic (OH_PBLtepp)
   P-Hydroxyphenobarbital [cytosol] → P-Hydroxyphenobarbital [periplasm]

827. P-Hydroxyphenobarbital diffusion extracellular to periplasm (OH_PBLtex)
   P-Hydroxyphenobarbital [extracellular space] ⇌ P-Hydroxyphenobarbital [periplasm]

828. Oxalate secretion by diffusion, periplasmatic (OXAtepp)
   oxalate(2-) [cytosol] → oxalate(2-) [periplasm]

829. oxalate(2-) diffusion extracellular to periplasm (OXAtex)
   oxalate(2-) [extracellular space] ⇌ oxalate(2-) [periplasm]

830. phenylacetate diffusion extracellular to periplasm (PACtex)
   phenylacetate [extracellular space] ⇌ phenylacetate [periplasm]

831. phenylacetate transport in via proton symporter, periplasmatic (PACt2rpp)
   proton [periplasm] + phenylacetate [periplasm] ⇌ proton [cytosol] + phenylacetate [cytosol]

832. Lead diffusion extracellular to periplasm (PBtex)
   Lead [extracellular space] ⇌ Lead [periplasm]

833. Lead (Pb+2) ABC transporter, periplasmatic (PBtpp)
   ATP [cytosol] + Water [cytosol] + Lead [cytosol] → ADP [cytosol] + proton [cytosol] + Lead [periplasm] + hydrogenphosphate [cytosol]

834. p-Cresol diffusion extracellular to periplasm (PCRESOLtex)
   p-Cresol [extracellular space] ⇌ p-Cresol [periplasm]

835. p-cresol transport via proton symport, periplasmatic (PCRESOLt2rpp)
   proton [periplasm] + p-Cresol [periplasm] ⇌ proton [cytosol] + p-Cresol [cytosol]

836. Protoheme diffusion extracellular to periplasm (PHEMEtex)
   Protoheme [extracellular space] ⇌ Protoheme [periplasm]

837. Heme transport via ABC system, periplasmatic (HEMEtipp)
   ATP [cytosol] + Water [cytosol] + Protoheme [periplasm] → ADP [cytosol] + proton [cytosol] + Protoheme [cytosol] + hydrogenphosphate [cytosol]

838. L-phenylalanine diffusion extracellular to periplasm (PHE_Ltex)
   L-phenylalanine [extracellular space] ⇌ L-phenylalanine [periplasm]

839. L-phenylalanine transport via proton symport, periplasmatic (PHEt2pp)
   proton [periplasm] + L-phenylalanine [periplasm] → proton [cytosol] + L-phenylalanine [cytosol]

840. Transport of L-Phenylalanine  via Diffusion, periplasmatic (PHEtecpp)
   L-phenylalanine [periplasm] ⇌ L-phenylalanine [cytosol]

841. 3-(3-Hydroxyphenyl)Propionate Glucuronide diffusion extracellular to periplasm (PHPPA_GLCtex)
   3-(3-Hydroxyphenyl)Propionate Glucuronide [extracellular space] ⇌ 3-(3-Hydroxyphenyl)Propionate Glucuronide [periplasm]

842. Glucuronate transport in via proton symport 3-(3-Hydroxyphenyl)Propionate Glucuronide, periplasmatic (PHPPA_GLCt2pp)
   proton [periplasm] + 3-(3-Hydroxyphenyl)Propionate Glucuronide [periplasm] → proton [cytosol] + 3-(3-Hydroxyphenyl)Propionate Glucuronide [cytosol]

843. beta-glucuronidase reaction product export 3-(3-hydroxyphenyl)propionate, periplasmatic (PHPPAtepp)
   p-hydroxyphenylpropionic acid [cytosol] → p-hydroxyphenylpropionic acid [periplasm]

844. p-hydroxyphenylpropionic acid diffusion extracellular to periplasm (PHPPAtex)
   p-hydroxyphenylpropionic acid [extracellular space] ⇌ p-hydroxyphenylpropionic acid [periplasm]

845. Phenacetin Glucuronide diffusion extracellular to periplasm (PHTN_GLCtex)
   Phenacetin Glucuronide [extracellular space] ⇌ Phenacetin Glucuronide [periplasm]

846. Glucuronate transport in via proton symport Phenacetin Glucuronide, periplasmatic (PHTN_GLCt2pp)
   proton [periplasm] + Phenacetin Glucuronide [periplasm] → proton [cytosol] + Phenacetin Glucuronide [cytosol]

847. Pimelate diffusion extracellular to periplasm (PIMEtex)
   Pimelate [extracellular space] ⇌ Pimelate [periplasm]

848. pimelate transport via diffusion, reversible, periplasmatic (PIMEtrpp)
   Pimelate [periplasm] ⇌ Pimelate [cytosol]

849. phosphate transport via ABC system, periplasmatic (PIabcpp)
   ATP [cytosol] + Water [cytosol] + hydrogenphosphate [periplasm] → ADP [cytosol] + proton [cytosol] + 2 hydrogenphosphate [cytosol]

850. PIt6b irreversible, periplasmatic (PIt6bipp)
   proton [periplasm] + hydrogenphosphate [periplasm] → proton [cytosol] + hydrogenphosphate [cytosol]

851. PIt7ir, periplasmatic (PIt7irpp)
   3 Sodium [periplasm] + hydrogenphosphate [periplasm] → 3 Sodium [cytosol] + hydrogenphosphate [cytosol]

852. hydrogenphosphate diffusion extracellular to periplasm (PItex)
   hydrogenphosphate [extracellular space] ⇌ hydrogenphosphate [periplasm]

853. (R)-Pantothenate diffusion extracellular to periplasm (PNTO_Rtex)
   (R)-Pantothenate [extracellular space] ⇌ (R)-Pantothenate [periplasm]

854. Pantothenate sodium symporter, periplasmatic (PNTOt4pp)
   Sodium [periplasm] + (R)-Pantothenate [periplasm] → Sodium [cytosol] + (R)-Pantothenate [cytosol]

855. Propionate transport via proton symport reversible, periplasmatic (PPAt2rpp)
   proton [cytosol] + Propionate [cytosol] ⇌ proton [periplasm] + Propionate [periplasm]

856. propionate diffusion extracellular to periplasm (PPAtex)
   Propionate [extracellular space] ⇌ Propionate [periplasm]

857. Diphosphate exporter, periplasmatic (PPItepp)
   Diphosphate [cytosol] → Diphosphate [periplasm]

858. Diphosphate diffusion extracellular to periplasm (PPItex)
   Diphosphate [extracellular space] ⇌ Diphosphate [periplasm]

859. Phenylpropanoate diffusion extracellular to periplasm (PPPNtex)
   Phenylpropanoate [extracellular space] ⇌ Phenylpropanoate [periplasm]

860. 3-phenylpropionate transport via proton symport, reversible, periplasmatic (PPPNt2rpp)
   proton [periplasm] + Phenylpropanoate [periplasm] ⇌ proton [cytosol] + Phenylpropanoate [cytosol]

861. Probenecid Acyl Beta-D-Glucuronide diffusion extracellular to periplasm (PROB_GLCtex)
   Probenecid Acyl Beta-D-Glucuronide [extracellular space] ⇌ Probenecid Acyl Beta-D-Glucuronide [periplasm]

862. Glucuronate transport in via proton symport Probenecid Acyl Beta-D-Glucuronide, periplasmatic (PROB_GLCt2pp)
   proton [periplasm] + Probenecid Acyl Beta-D-Glucuronide [periplasm] → proton [cytosol] + Probenecid Acyl Beta-D-Glucuronide [cytosol]

863. beta-glucuronidase reaction product export Probenecid, periplasmatic (PROBtepp)
   Probenecid [cytosol] → Probenecid [periplasm]

864. Probenecid diffusion extracellular to periplasm (PROBtex)
   Probenecid [extracellular space] ⇌ Probenecid [periplasm]

865. Prontosil Glucuronide diffusion extracellular to periplasm (PRONT_GLCtex)
   Prontosil Glucuronide [extracellular space] ⇌ Prontosil Glucuronide [periplasm]

866. Glucuronate transport in via proton symport Prontosil Glucuronide, periplasmatic (PRONT_GLCt2pp)
   proton [periplasm] + Prontosil Glucuronide [periplasm] → proton [cytosol] + Prontosil Glucuronide [cytosol]

867. beta-glucuronidase reaction product export Prontosil, periplasmatic (PRONTtepp)
   Prontosil [cytosol] → Prontosil [periplasm]

868. Prontosil diffusion extracellular to periplasm (PRONTtex)
   Prontosil [extracellular space] ⇌ Prontosil [periplasm]

869. Propranolol Glucuronide diffusion extracellular to periplasm (PROPL_GLCtex)
   Propranolol Glucuronide [extracellular space] ⇌ Propranolol Glucuronide [periplasm]

870. Glucuronate transport in via proton symport Propranolol Glucuronide, periplasmatic (PROPL_GLCt2pp)
   proton [periplasm] + Propranolol Glucuronide [periplasm] → proton [cytosol] + Propranolol Glucuronide [cytosol]

871. beta-glucuronidase reaction product export Propranolol, periplasmatic (PROPLtepp)
   Propranolol [cytosol] → Propranolol [periplasm]

872. Propranolol diffusion extracellular to periplasm (PROPLtex)
   Propranolol [extracellular space] ⇌ Propranolol [periplasm]

873. L-proline diffusion extracellular to periplasm (PRO_Ltex)
   L-proline [extracellular space] ⇌ L-proline [periplasm]

874. Transport of Proline via Pat4, periplasmatic (PROPAT4tepp)
   L-proline [periplasm] ⇌ L-proline [cytosol]

875. L-proline transport via ABC system, periplasmatic (PROabcpp)
   ATP [cytosol] + Water [cytosol] + L-proline [periplasm] → ADP [cytosol] + proton [cytosol] + hydrogenphosphate [cytosol] + L-proline [cytosol]

876. L proline transport in via proton symport, periplasmatic (PROt2pp)
   proton [periplasm] + L-proline [periplasm] → proton [cytosol] + L-proline [cytosol]

877. Na+/Proline-L Symporter, periplasmatic (PROt4pp)
   Sodium [periplasm] + L-proline [periplasm] → Sodium [cytosol] + L-proline [cytosol]

878. Paroxetine Mii Glucuronide diffusion extracellular to periplasm (PRX_MII_GLCtex)
   Paroxetine Mii Glucuronide [extracellular space] ⇌ Paroxetine Mii Glucuronide [periplasm]

879. Glucuronate transport in via proton symport Paroxetine Mii Glucuronide, periplasmatic (PRX_MII_GLCt2pp)
   proton [periplasm] + Paroxetine Mii Glucuronide [periplasm] → proton [cytosol] + Paroxetine Mii Glucuronide [cytosol]

880. beta-glucuronidase reaction product export Paroxetine Mii, periplasmatic (PRX_MIItepp)
   Paroxetine Mii [cytosol] → Paroxetine Mii [periplasm]

881. Paroxetine Mii diffusion extracellular to periplasm (PRX_MIItex)
   Paroxetine Mii [extracellular space] ⇌ Paroxetine Mii [periplasm]

882. Paroxetine Mi Glucuronide diffusion extracellular to periplasm (PRX_MI_GLCtex)
   Paroxetine Mi Glucuronide [extracellular space] ⇌ Paroxetine Mi Glucuronide [periplasm]

883. Glucuronate transport in via proton symport Paroxetine Mi Glucuronide, periplasmatic (PRX_MI_GLCt2pp)
   proton [periplasm] + Paroxetine Mi Glucuronide [periplasm] → proton [cytosol] + Paroxetine Mi Glucuronide [cytosol]

884. beta-glucuronidase reaction product export Paroxetine Mi, periplasmatic (PRX_MItepp)
   Paroxetine Mi [cytosol] → Paroxetine Mi [periplasm]

885. Paroxetine Mi diffusion extracellular to periplasm (PRX_MItex)
   Paroxetine Mi [extracellular space] ⇌ Paroxetine Mi [periplasm]

886. pitavastatin-glucuronide diffusion extracellular to periplasm (PTVSTGLUCtex)
   pitavastatin-glucuronide [extracellular space] ⇌ pitavastatin-glucuronide [periplasm]

887. Glucuronate transport in via proton symport pitavastatin-glucuronide, periplasmatic (PTVSTGLUCt2pp)
   proton [periplasm] + pitavastatin-glucuronide [periplasm] → proton [cytosol] + pitavastatin-glucuronide [cytosol]

888. beta-glucuronidase reaction product export pitavastatin, periplasmatic (PTVSTtepp)
   pitavastatin [cytosol] → pitavastatin [periplasm]

889. pitavastatin diffusion extracellular to periplasm (PTVSTtex)
   pitavastatin [extracellular space] ⇌ pitavastatin [periplasm]

890. pravastatin glucuronide diffusion extracellular to periplasm (PVSGLUCtex)
   pravastatin glucuronide [extracellular space] ⇌ pravastatin glucuronide [periplasm]

891. Glucuronate transport in via proton symport pravastatin glucuronide, periplasmatic (PVSGLUCt2pp)
   proton [periplasm] + pravastatin glucuronide [periplasm] → proton [cytosol] + pravastatin glucuronide [cytosol]

892. beta-glucuronidase reaction product export pravastatin, periplasmatic (PVStepp)
   pravastatin [cytosol] → pravastatin [periplasm]

893. pravastatin diffusion extracellular to periplasm (PVStex)
   pravastatin [extracellular space] ⇌ pravastatin [periplasm]

894. Pyridoxamine diffusion extracellular to periplasm (PYDAMtex)
   Pyridoxamine [extracellular space] ⇌ Pyridoxamine [periplasm]

895. Pyridoxamine transport via ECF transporter, periplasmatic (PYDAMabcpp)
   ATP [cytosol] + Water [cytosol] + Pyridoxamine [periplasm] → ADP [cytosol] + proton [cytosol] + hydrogenphosphate [cytosol] + Pyridoxamine [cytosol]

896. Pyridoxine diffusion extracellular to periplasm (PYDXNtex)
   Pyridoxine [extracellular space] ⇌ Pyridoxine [periplasm]

897. Pyridoxine transport via ECF transporter, periplasmatic (PYDXNabcpp)
   ATP [cytosol] + Water [cytosol] + Pyridoxine [periplasm] → ADP [cytosol] + proton [cytosol] + hydrogenphosphate [cytosol] + Pyridoxine [cytosol]

898. Pyridoxal diffusion extracellular to periplasm (PYDXtex)
   Pyridoxal [extracellular space] ⇌ Pyridoxal [periplasm]

899. Pyridoxal transport via ECF transporter, periplasmatic (PYDXabcpp)
   ATP [cytosol] + Water [cytosol] + Pyridoxal [periplasm] → ADP [cytosol] + proton [cytosol] + hydrogenphosphate [cytosol] + Pyridoxal [cytosol]

900. Lactam N-Glucuronide Of R406 diffusion extracellular to periplasm (R406_GLCtex)
   Lactam N-Glucuronide Of R406 [extracellular space] ⇌ Lactam N-Glucuronide Of R406 [periplasm]

901. Glucuronate transport in via proton symport Lactam N-Glucuronide Of R406, periplasmatic (R406_GLCt2pp)
   proton [periplasm] + Lactam N-Glucuronide Of R406 [periplasm] → proton [cytosol] + Lactam N-Glucuronide Of R406 [cytosol]

902. beta-glucuronidase reaction product export R406, periplasmatic (R406tepp)
   R406 [cytosol] → R406 [periplasm]

903. R406 diffusion extracellular to periplasm (R406tex)
   R406 [extracellular space] ⇌ R406 [periplasm]

904. Glucuronide R529 diffusion extracellular to periplasm (R529_GLCtex)
   Glucuronide R529 [extracellular space] ⇌ Glucuronide R529 [periplasm]

905. Glucuronate transport in via proton symport Glucuronide R529, periplasmatic (R529_GLCt2pp)
   proton [periplasm] + Glucuronide R529 [periplasm] → proton [cytosol] + Glucuronide R529 [cytosol]

906. beta-glucuronidase reaction product export R529, periplasmatic (R529tepp)
   R529 [cytosol] → R529 [periplasm]

907. R529 diffusion extracellular to periplasm (R529tex)
   R529 [extracellular space] ⇌ R529 [periplasm]

908. R788 (Fostamatinib) diffusion extracellular to periplasm (R788tex)
   R788 (Fostamatinib) [extracellular space] ⇌ R788 (Fostamatinib) [periplasm]

909. regorafenib-N-?î?Ö-glucuronide diffusion extracellular to periplasm (REGFNB_GLCtex)
   regorafenib-N-ß-glucuronide [extracellular space] ⇌ regorafenib-N-ß-glucuronide [periplasm]

910. Glucuronate transport in via proton symport regorafenib-glucuronide, periplasmatic (REGFNB_GLCt2pp)
   proton [periplasm] + regorafenib-N-ß-glucuronide [periplasm] → proton [cytosol] + regorafenib-N-ß-glucuronide [cytosol]

911. beta-glucuronidase reaction product export regorafenib, periplasmatic (REGFNBtepp)
   Regorafenib [cytosol] → Regorafenib [periplasm]

912. Regorafenib diffusion extracellular to periplasm (REGFNBtex)
   Regorafenib [extracellular space] ⇌ Regorafenib [periplasm]

913. Repaglinide Acyl-Beta-D-Glucuronide diffusion extracellular to periplasm (REP_GLCtex)
   Repaglinide Acyl-Beta-D-Glucuronide [extracellular space] ⇌ Repaglinide Acyl-Beta-D-Glucuronide [periplasm]

914. Glucuronate transport in via proton symport Repaglinide Acyl-Beta-D-Glucuronide, periplasmatic (REP_GLCt2pp)
   proton [periplasm] + Repaglinide Acyl-Beta-D-Glucuronide [periplasm] → proton [cytosol] + Repaglinide Acyl-Beta-D-Glucuronide [cytosol]

915. beta-glucuronidase reaction product export Repaglinide, periplasmatic (REPtepp)
   Repaglinide [cytosol] → Repaglinide [periplasm]

916. Repaglinide diffusion extracellular to periplasm (REPtex)
   Repaglinide [extracellular space] ⇌ Repaglinide [periplasm]

917. Riboflavin diffusion extracellular to periplasm (RIBFLVtex)
   Riboflavin [extracellular space] ⇌ Riboflavin [periplasm]

918. riboflavin transport in via proton symport reversible, periplasmatic (RIBFLVt2rpp)
   proton [periplasm] + Riboflavin [periplasm] ⇌ proton [cytosol] + Riboflavin [cytosol]

919. D-ribose diffusion extracellular to periplasm (RIB_Dtex)
   D-ribose [extracellular space] ⇌ D-ribose [periplasm]

920. D-ribose transport via ABC system, periplasmatic (RIBabcpp), EC 3.6.3.17
   ATP [cytosol] + Water [cytosol] + D-ribose [periplasm] → ADP [cytosol] + proton [cytosol] + hydrogenphosphate [cytosol] + D-ribose [cytosol]

921. D-ribose transport out via ABC system, periplasmatic (RIBABCtepp)
   ATP [cytosol] + Water [cytosol] + D-ribose [cytosol] → ADP [cytosol] + proton [cytosol] + hydrogenphosphate [cytosol] + D-ribose [periplasm]

922. SKF 104557 Carbamyl Glucuronide diffusion extracellular to periplasm (RPN_104557_CB_GLCtex)
   SKF 104557 Carbamyl Glucuronide [extracellular space] ⇌ SKF 104557 Carbamyl Glucuronide [periplasm]

923. Glucuronate transport in via proton symport SKF 104557 Carbamyl Glucuronide, periplasmatic (RPN_104557_CB_GLCt2pp)
   proton [periplasm] + SKF 104557 Carbamyl Glucuronide [periplasm] → proton [cytosol] + SKF 104557 Carbamyl Glucuronide [cytosol]

924. beta-glucuronidase reaction product export SKF 104557  (N-Despropyl Ropinirole), periplasmatic (RPN_104557tepp)
   SKF 104557 (N-Despropyl Ropinirole) [cytosol] → SKF 104557 (N-Despropyl Ropinirole) [periplasm]

925. SKF 104557  (N-Despropyl Ropinirole) diffusion extracellular to periplasm (RPN_104557tex)
   SKF 104557 (N-Despropyl Ropinirole) [extracellular space] ⇌ SKF 104557 (N-Despropyl Ropinirole) [periplasm]

926. SKF 96990 Glucuronide diffusion extracellular to periplasm (RPN_96990_GLCtex)
   SKF 96990 Glucuronide [extracellular space] ⇌ SKF 96990 Glucuronide [periplasm]

927. Glucuronate transport in via proton symport SKF 96990 Glucuronide, periplasmatic (RPN_96990_GLCt2pp)
   proton [periplasm] + SKF 96990 Glucuronide [periplasm] → proton [cytosol] + SKF 96990 Glucuronide [cytosol]

928. beta-glucuronidase reaction product export SKF 96990, periplasmatic (RPN_96990tepp)
   SKF 96990 [cytosol] → SKF 96990 [periplasm]

929. SKF 96990 diffusion extracellular to periplasm (RPN_96990tex)
   SKF 96990 [extracellular space] ⇌ SKF 96990 [periplasm]

930. SKF 89124 Glucuronide diffusion extracellular to periplasm (RPN_OH_GLCtex)
   SKF 89124 Glucuronide [extracellular space] ⇌ SKF 89124 Glucuronide [periplasm]

931. Glucuronate transport in via proton symport SKF 89124 Glucuronide, periplasmatic (RPN_OH_GLCt2pp)
   proton [periplasm] + SKF 89124 Glucuronide [periplasm] → proton [cytosol] + SKF 89124 Glucuronide [cytosol]

932. beta-glucuronidase reaction product export Hydroxy Ropinirole, periplasmatic (RPN_OHtepp)
   Hydroxy Ropinirole [cytosol] → Hydroxy Ropinirole [periplasm]

933. Hydroxy Ropinirole diffusion extracellular to periplasm (RPN_OHtex)
   Hydroxy Ropinirole [extracellular space] ⇌ Hydroxy Ropinirole [periplasm]

934. rosuvastatin-glucuronide diffusion extracellular to periplasm (RSVGLUCtex)
   rosuvastatin-glucuronide [extracellular space] ⇌ rosuvastatin-glucuronide [periplasm]

935. Glucuronate transport in via proton symport rosuvastatin-glucuronide, periplasmatic (RSVGLUCt2pp)
   proton [periplasm] + rosuvastatin-glucuronide [periplasm] → proton [cytosol] + rosuvastatin-glucuronide [cytosol]

936. beta-glucuronidase reaction product export rosuvastatin, periplasmatic (RSVtepp)
   rosuvastatin [cytosol] → rosuvastatin [periplasm]

937. rosuvastatin diffusion extracellular to periplasm (RSVtex)
   rosuvastatin [extracellular space] ⇌ rosuvastatin [periplasm]

938. R-6-Hydroxywarfarin Glucuronate diffusion extracellular to periplasm (R_6OH_WARF_GLCtex)
   R-6-Hydroxywarfarin Glucuronate [extracellular space] ⇌ R-6-Hydroxywarfarin Glucuronate [periplasm]

939. Glucuronate transport in via proton symport R-6-Hydroxywarfarin Glucuronate, periplasmatic (R_6OH_WARF_GLCt2pp)
   R-6-Hydroxywarfarin Glucuronate [periplasm] + proton [periplasm] → R-6-Hydroxywarfarin Glucuronate [cytosol] + proton [cytosol]

940. beta-glucuronidase reaction product export R-6-Hydroxywarfarin, periplasmatic (R_6OH_WARFtepp)
   R-6-Hydroxywarfarin [cytosol] → R-6-Hydroxywarfarin [periplasm]

941. R-6-Hydroxywarfarin diffusion extracellular to periplasm (R_6OH_WARFtex)
   R-6-Hydroxywarfarin [extracellular space] ⇌ R-6-Hydroxywarfarin [periplasm]

942. R-7-Hydroxy Warfarin Glucuronate diffusion extracellular to periplasm (R_7OH_WARF_GLCtex)
   R-7-Hydroxy Warfarin Glucuronate [extracellular space] ⇌ R-7-Hydroxy Warfarin Glucuronate [periplasm]

943. Glucuronate transport in via proton symport R-7-Hydroxy Warfarin Glucuronate, periplasmatic (R_7OH_WARF_GLCt2pp)
   R-7-Hydroxy Warfarin Glucuronate [periplasm] + proton [periplasm] → R-7-Hydroxy Warfarin Glucuronate [cytosol] + proton [cytosol]

944. beta-glucuronidase reaction product export R-7-Hydroxywarfarin, periplasmatic (R_7OH_WARFtepp)
   R-7-Hydroxywarfarin [cytosol] → R-7-Hydroxywarfarin [periplasm]

945. R-7-Hydroxywarfarin diffusion extracellular to periplasm (R_7OH_WARFtex)
   R-7-Hydroxywarfarin [extracellular space] ⇌ R-7-Hydroxywarfarin [periplasm]

946. R-8-Hydroxywarfarin Glucuronate diffusion extracellular to periplasm (R_8OH_WARF_GLCtex)
   R-8-Hydroxywarfarin Glucuronate [extracellular space] ⇌ R-8-Hydroxywarfarin Glucuronate [periplasm]

947. Glucuronate transport in via proton symport R-8-Hydroxywarfarin Glucuronate, periplasmatic (R_8OH_WARF_GLCt2pp)
   R-8-Hydroxywarfarin Glucuronate [periplasm] + proton [periplasm] → R-8-Hydroxywarfarin Glucuronate [cytosol] + proton [cytosol]

948. beta-glucuronidase reaction product export R-8-Hydroxywarfarin, periplasmatic (R_8OH_WARFtepp)
   R-8-Hydroxywarfarin [cytosol] → R-8-Hydroxywarfarin [periplasm]

949. R-8-Hydroxywarfarin diffusion extracellular to periplasm (R_8OH_WARFtex)
   R-8-Hydroxywarfarin [extracellular space] ⇌ R-8-Hydroxywarfarin [periplasm]

950. Salicin diffusion extracellular to periplasm (SALCNtex)
   Salicin [extracellular space] ⇌ Salicin [periplasm]

951. salicin transport via PEP:Pyr PTS, periplasmatic (SALCptspp)
   Phosphoenolpyruvate [cytosol] + Salicin [periplasm] → Pyruvate [cytosol] + Salicin 6-phosphate [cytosol]

952. D-glucitol diffusion extracellular to periplasm (SBT_Dtex)
   D-glucitol [extracellular space] ⇌ D-glucitol [periplasm]

953. D sorbitol transport via PEPPyr PTS, periplasmatic (SBTptspp)
   Phosphoenolpyruvate [cytosol] + D-glucitol [periplasm] → Pyruvate [cytosol] + D-Sorbitol 6-phosphate [cytosol]

954. beta-glucuronidase reaction product export Sb-611855 (Intermediate Of M3), periplasmatic (SB_611855tepp)
   Sb-611855 (Intermediate Of M3) [cytosol] → Sb-611855 (Intermediate Of M3) [periplasm]

955. Sb-611855 (Intermediate Of M3) diffusion extracellular to periplasm (SB_611855tex)
   Sb-611855 (Intermediate Of M3) [extracellular space] ⇌ Sb-611855 (Intermediate Of M3) [periplasm]

956. beta-glucuronidase reaction product export Sb_Y (Intermediate Of M4), periplasmatic (SB_Ytepp)
   Sb_Y (Intermediate Of M4) [cytosol] → Sb_Y (Intermediate Of M4) [periplasm]

957. Sb_Y (Intermediate Of M4) diffusion extracellular to periplasm (SB_Ytex)
   Sb_Y (Intermediate Of M4) [extracellular space] ⇌ Sb_Y (Intermediate Of M4) [periplasm]

958. SCH 488128 diffusion extracellular to periplasm (SCH_488128tex)
   SCH 488128 [extracellular space] ⇌ SCH 488128 [periplasm]

959. Glucuronate transport in via proton symport SCH 488128, periplasmatic (SCH_488128t2pp)
   proton [periplasm] + SCH 488128 [periplasm] → proton [cytosol] + SCH 488128 [cytosol]

960. SCH 57871 Glucuronide diffusion extracellular to periplasm (SCH_57871_GLCtex)
   SCH 57871 Glucuronide [extracellular space] ⇌ SCH 57871 Glucuronide [periplasm]